Fatty Acid Degradation in an organism or community that the file does not name
Subsystem of SRR9274896.asm1 (Gibbons-Lab/2021_microbiome_course_data), a genome-scale metabolic model of an organism or community that the file does not name. It holds 6 reactions and 7 genes.
The model file names no subsystems; reactions are grouped by the subsystem or pathway that their identifiers have in BiGG, VMH, KEGG or MetaCyc, so a group may be only a fragment of its pathway.

reaction | equation | compartment | EC | gene rule | PMID
Acyl-CoA dehydrogenase (butanoyl-CoA) | Crotonoyl-CoA + H+ + NADH => Butanoyl-CoA + NAD+ | cytosol | 1.3.1.44, 1.3.1.9, 1.3.99.2 | k141_1350_1 | -
Acyl-CoA dehydrogenase (hexanoyl-CoA) | H+ + Trans-Hex-2-enoyl-CoA + NADH <=> Hexanoyl-CoA (n-C6:0CoA) + NAD+ | cytosol | 1.3.1.44 | k141_1350_1 | -
Acyl-CoA dehydrogenase (octanoyl-CoA) | NAD+ + Octanoyl-CoA (n-C8:0CoA) <=> H+ + NADH + Trans-Oct-2-enoyl-CoA | cytosol | 1.3.99.3 | k141_1350_1 | -
Fatty acid  CoA ligase  tetradecanoate | ATP + CoA + Tetradecanoate (n-C14:0) => AMP + Diphosphate + Tetradecanoyl-CoA (n-C14:0CoA) | cytosol | - | k141_1283_2 or k141_161_5 or k141_206_3 or k141_233_1 or k141_521_2 | -
Acyl-CoA dehydrogenase (tetradecanoyl-CoA) | NAD+ + Tetradecanoyl-CoA (n-C14:0CoA) <=> H+ + NADH + Trans-Tetradec-2-enoyl-CoA | cytosol | 1.3.99.3 | k141_1350_1 | -
HBCH | (S)-3-Hydroxybutanoyl-CoA + 4 H+ => Crotonyl-CoA + H2O | cytosol | - | k141_729_3 | -

Genes: k141_1350_1, k141_1283_2, k141_161_5, k141_206_3, k141_233_1, k141_521_2, k141_729_3